One subsystem of AGORA2 Escherichia coli 2845650, a genome-scale metabolic model of Escherichia coli 2845650, version 2.01: 33 reactions and 37 genes.

reaction | equation | compartment | EC | gene rule | PMID
acyl-CoA dehydrogenase (Isobutiryl-CoA) | 2 isobutyryl-CoA(4-) + O2 → 2 2-Methylprop-2-enoyl-CoA + 2 H2O | cytosol | 1.3.8.1 | EC2845650_RS02280 | -
L-2-aminohexanedioate:L-cysteine:L-valine ligase (AMP-forming, valine-inverting) | L-2-aminoadipate(1-) + 3 ATP + L-cysteine + H2O + L-valine ⇌ 3 AMP + delta(L-2-Aminoadipyl)-L-cysteinyl-D-valine + 3 H+ + 3 Diphosphate | cytosol | - | WP_001621331.1 | -
(2S)-alpha-Leucine 2,3-aminomutase | L-leucine ⇌ (3R)-beta-Leucine | cytosol | - | EC2845650_RS14140 | -
dihydroxy-acid dehydratase (2,3-dihydroxy-3-methylbutanoate) | (R)-2,3-Dihydroxy-3-methylbutanoate → 3-methyl-2-oxobutanoate + H2O | cytosol | 4.2.1.9 | 1116125.3.4432.peg | -
3-methyl-2-oxobutanoate synthase | 3-Carboxy-3-hydroxy-4-methylpentanoate + CoA + H+ ⇌ 3-methyl-2-oxobutanoate + Acetyl-CoA + H2O | cytosol | 2.3.3.13, 4.1.3.12 | 1116125.3.285.peg | -
Valine Transaminase | 2-Oxoglutarate + L-valine ⇌ 3-methyl-2-oxobutanoate + L-glutamate | cytosol | 2.6.1.42, 2.6.1.6 | 1116125.3.4431_18.peg | -
Valine-pyruvate aminotransferase, reversible | Pyruvate + L-valine ⇌ 3-methyl-2-oxobutanoate + L-alanine | cytosol | 2.6.1.66 | 1116125.3.4175.peg | -
Isoleucine Transaminase | 2-Oxoglutarate + L-isoleucine ⇌ 3-methyl-2-oxopentanoate + L-glutamate | cytosol | 2.6.1.42 | 1116125.3.4431_18.peg | -
2-oxoisovalerate dehydrogenase (acylating; 3-methyl-2-oxopentanoate) | 3-methyl-2-oxopentanoate + CoA + NAD+ → 2-methylbutanoyl-CoA(4-) + CO2 + NADH | cytosol | 1.2.1.25 | - | -
(S)-2-methylbutanoyl-CoA:oxygen 2,3-oxidoreductase | 2 2-methylbutanoyl-CoA(4-) + O2 → 2 2-methylcrotonoyl-CoA(4-) + 2 H2O | cytosol | 1.3.8.1 | EC2845650_RS02280 | -
Leucine Transaminase | 2-Oxoglutarate + L-leucine ⇌ 4-methyl-2-oxopentanoate + L-glutamate | cytosol | 2.6.1.42, 2.6.1.6, 2.6.1.67 | 1116125.3.4431_18.peg | -
2-oxoisovalerate dehydrogenase (acylating; 4-methyl-2-oxopentaoate) | 4-methyl-2-oxopentanoate + CoA + NAD+ ⇌ CO2 + Isovaleryl-CoA + NADH | cytosol | 1.2.1.25 | - | -
3-Methylbutanoyl-CoA:(acceptor) 2,3-oxidoreductase | FAD + Isovaleryl-CoA ⇌ 3-methylbut-2-enoyl-CoA(4-) + FADH2 | cytosol | 1.3.8.4 | WP_001719326.1 | -
3 hydroxyisobutyrate dehydrogenase | 3-hydroxy-2-methylpropanoate + NAD+ → 2-methyl-3-oxopropanoate + H+ + NADH | cytosol | 1.1.1.31 | EC2845650_RS22935 or EC2845650_RS14760 | -
(2R,3S)-3-methylmalate:NAD+ oxidoreductase | D-erythro-3-Methylmalate + NAD+ → 2-Oxobutanoate + CO2 + NADH | cytosol | - | 1116125.3.284.peg | -
(S)-2-Aceto-2-hydroxybutanoate pyruvate-lyase (carboxylating) | 2-Oxobutanoate + Hydroxy ethyl Thiamin diphosphate ⇌ (S)-2-Aceto-2-hydroxybutanoate + Thiamine diphosphate | cytosol | 2.2.1.6 | 1116125.3.289_6.peg or 1116125.3.290_7.peg or 1116125.3.4341_7.peg or 1116125.3.4342_6.peg or 1116125.3.4429_6.peg or 1116125.3.4430_7.peg | -
(S)-2-Aceto-2-hydroxybutanoate isomerase | (S)-2-Aceto-2-hydroxybutanoate ⇌ (R)-3-Hydroxy-3-methyl-2-oxopentanoate | cytosol | 1.1.1.86, 5.4.99.3 | (EC2845650_RS22570 or WP_000024951.1) or (EC2845650_RS22570 or WP_000024951.1) | -
(R)-2,3-Dihydroxy-3-methylpentanoate:NADP+ oxidoreductase | (R)-2,3-Dihydroxy-3-methylpentanoate + NADP+ ⇌ (R)-3-Hydroxy-3-methyl-2-oxopentanoate + H+ + NADPH | cytosol | 1.1.1.86 | (EC2845650_RS22570 or WP_000024951.1) or (WP_000024951.1 or EC2845650_RS22570) | -
ketol-acid reductoisomerase (2-Acetolactate) | (S)-2-Aceto-2-hydroxybutanoate + H+ + NADPH ⇌ (R)-2,3-Dihydroxy-3-methylpentanoate + NADP+ | cytosol | 1.1.1.86 | 1116125.3.4435.peg | -
Dihydroxy-acid dehydratase (2,3-dihydroxy-3-methylpentanoate) | (R)-2,3-Dihydroxy-3-methylpentanoate → 3-methyl-2-oxopentanoate + H2O | cytosol | 4.2.1.9 | 1116125.3.4432.peg | -
pyruvatethiamin diphosphate acetaldehydetransferase | H+ + Pyruvate + Thiamine diphosphate → CO2 + Hydroxy ethyl Thiamin diphosphate | cytosol | 2.2.1.6 | ((EC2845650_RS22545 or WP_001717652.1 or EC2845650_RS01530 or EC2845650_RS22025) and (EC2845650_RS01525 or EC2845650_RS22540 or EC2845650_RS22030)) or (WP_001717660.1 or EC2845650_RS01710) | -
2-Acetolactate pyruvate-lyase (carboxylating) | (S)-2-Acetolactate + Thiamine diphosphate ⇌ Hydroxy ethyl Thiamin diphosphate + Pyruvate | cytosol | 2.2.1.6 | 1116125.3.289_6.peg or 1116125.3.290_7.peg or 1116125.3.4341_7.peg or 1116125.3.4342_6.peg or 1116125.3.4429_6.peg or 1116125.3.4430_7.peg | -
Lipoamide synthase | S-Acetyldihydrolipoamide + Thiamine diphosphate → Hydroxy ethyl Thiamin diphosphate + lipoamide | cytosol | 1.2.4.1 | WP_001717660.1 or EC2845650_RS01710 | -
3-isopropylmalate dehydrogenase (EC 1.1.1.85) | 3-Carboxy-2-hydroxy-4-methylpentanoate + NAD+ ⇌ 3-Carboxy-4-methyl-2-oxopentanoate + H+ + NADH | cytosol | 1.1.1.85 | 1116125.3.284.peg | -
2-Oxo-4-methyl-3-carboxypentanoate decarboxylation | 3-Carboxy-4-methyl-2-oxopentanoate + H+ → 4-methyl-2-oxopentanoate + CO2 | cytosol | 1.1.1.85 | - | -
3-isopropylmalate dehydratase | 3-Carboxy-2-hydroxy-4-methylpentanoate ⇌ 2-Isopropylmaleate + H2O | cytosol | 4.2.1.33 | 1116125.3.282_16.peg or 1116125.3.283_15.peg | -
2-isopropylmalate hydratase | 2-Isopropylmaleate + H2O ⇌ 3-Carboxy-3-hydroxy-4-methylpentanoate | cytosol | 4.2.1.33 | 1116125.3.282_16.peg or 1116125.3.283_15.peg | -
ketol-acid reductoisomerase (2,3-dihydroxy-3-methylbutanoate) | (R)-2,3-Dihydroxy-3-methylbutanoate + NADP+ ⇌ (S)-2-Acetolactate + H+ + NADPH | cytosol | 1.1.1.86 | 1116125.3.4435.peg | -
(S)-2-Acetolactate isomerase | (S)-2-Acetolactate ⇌ 2-Oxo-3-hydroxyisovalerate | cytosol | 5.4.99.3, 1.1.1.86 | 1116125.3.4435.peg | -
ketol-acid reductoisomerase (2,3-dihydroxy-3-methylbutanoate) | (R)-2,3-Dihydroxy-3-methylbutanoate + NADP+ ⇌ 2-Oxo-3-hydroxyisovalerate + H+ + NADPH | cytosol | 1.1.1.86 | 1116125.3.4435.peg | -
2-Methylacetyl-CoA thiolase | 2-methylacetoacetyl-CoA(4-) + CoA → Acetyl-CoA + Propanoyl-CoA | cytosol | 2.3.1.16 | WP_001718611.1 or EC2845650_RS14765 or EC2845650_RS22930 or WP_001719180.1 | -
Methylmalonyl Coenzyme A Decarboxylase | H+ + (S)-methylmalonyl-CoA(5-) → CO2 + Propanoyl-CoA | cytosol | 4.1.1.9 | WP_000122063.1 or EC2845650_RS17985 | -
(2R,3S)-2-methylmalyl-CoA hydro-lyase (2-methylfumaryl-CoA-forming) | L-erythro-3-Methylmalyl-CoA ⇌ H2O + H+ + Mesaconyl-CoA | cytosol | - | EC2845650_RS14760 or EC2845650_RS22935 | -

Genes: EC2845650_RS22570, WP_000024951.1, 1116125.3.285.peg, 1116125.3.289_6.peg, 1116125.3.290_7.peg, 1116125.3.4341_7.peg, 1116125.3.4342_6.peg, 1116125.3.4429_6.peg, 1116125.3.4430_7.peg, EC2845650_RS22545, WP_001717652.1, EC2845650_RS01530, EC2845650_RS22025, EC2845650_RS01525, EC2845650_RS22540, EC2845650_RS22030, WP_001717660.1, EC2845650_RS01710, EC2845650_RS02280, WP_001719326.1, WP_001621331.1, 1116125.3.4435.peg, EC2845650_RS14140, 1116125.3.4432.peg, EC2845650_RS22935, EC2845650_RS14760, 1116125.3.4431_18.peg, 1116125.3.284.peg, 1116125.3.282_16.peg, 1116125.3.283_15.peg, WP_001718611.1, EC2845650_RS14765, EC2845650_RS22930, WP_001719180.1, WP_000122063.1, EC2845650_RS17985, 1116125.3.4175.peg

Subsystem: Valine, leucine, and isoleucine metabolism